One subsystem of 1496.2547.PATRIC.KEGGprot.bhi (csbl/cdifficile_diet_interactions), a genome-scale metabolic model of an organism or community that the file does not name: 7 reactions and 14 genes.
The model file names no subsystems; reactions are grouped by the subsystem or pathway that their identifiers have in BiGG, VMH, KEGG or MetaCyc, so a group may be only a fragment of its pathway.
Identifiers like cdc:CD196_2070 are KEGG genes, often of other species, which seem to stand in for this genome's matching genes.

reaction | equation | compartment | EC | gene rule | PMID
D-Glyceraldehyde:Nad+ Oxidoreductase | D-Glyceraldehyde + H2O + NAD -> Glycerate + NADH + 2 H+ | cytosol | 1.2.1.3 | cdc:CD196_2070 | -
Monoacylglycerol Acylhydrolase | Glyceride + H2O <-> Carboxylic acid + H+ + Glycerol | cytosol | 3.1.1.23, 3.1.1.79 | cck:Ccar_06355 or pob:LPB03_09055 | -
ATP:glycerol 3-phosphotransferase | Glycerol + ATP <-> Glycerol-3-phosphate + ADP + H+ | cytosol | 2.7.1.30 | cdc:CD196_0688 or cdc:CD196_1250 | -
Acyl-Coa:1,2-Diacyl-Sn-Glycerol O-Acyltransferase | Triglyceride + CoA <-> Acyl-CoA + 1,2-Diacyl-sn-glycerol | cytosol | 2.3.1.20 | sals:SLNWT_5536 | -
UDPglucose:1,2-diacylglycerol 3-D-glucosyltransferase | UDP-glucose + 1,2-Diacyl-sn-glycerol <-> Glcbeta1->3acyl2Gro + UDP | cytosol | 2.4.1.157, 2.4.1.336 | tnr:Thena_0183 or cdc:CD196_1208 or cdc:CD196_0019 or mpz:Marpi_0366 or tur:AT726_09390 | -
Diglucosyl diacylglycerol synthase | UDP-glucose + Glcbeta1->3acyl2Gro <-> Diglucosyl-diacylglycerol + UDP | cytosol | 2.4.1.-, 2.4.1.315 | cdc:CD196_1208 or cdc:CD196_0019 or tur:AT726_09390 | -
ATP:1,2-diacylglycerol 3-phosphotransferase | ATP + 1,2-Diacyl-sn-glycerol <-> 1,2-diacyl-sn-glycerol 3-phosphate + ADP + H+ | cytosol | 2.7.1.107 | cdf:CD630_24390 or apr:Apre_0330 or pdc:CDIF630_02283 | -

Genes: cdc:CD196_2070, cdc:CD196_0688, cdc:CD196_1250, tnr:Thena_0183, cdc:CD196_1208, cdc:CD196_0019, mpz:Marpi_0366, tur:AT726_09390, cdf:CD630_24390, apr:Apre_0330, pdc:CDIF630_02283, cck:Ccar_06355, pob:LPB03_09055, sals:SLNWT_5536

Subsystem: Glycerolipid metabolism